Reactions with no subsystem in an organism or community that the file does not name (part 89 of 107)
Subsystem of modelKMX_EST (edkerk/pcSecYeastSpecies), a genome-scale metabolic model of an organism or community that the file does not name. It holds 17129 reactions and 738 genes.

reaction | equation | compartment | EC | gene rule | PMID
r_KLMA_70377_peptide_translation | 1095 ATP + 2190 H2O + 1095 GTP + 31 Val-tRNA(Val) + 35 Ile-tRNA(Ile) + 49 Leu-tRNA(Leu) + 4 Trp-tRNA(Trp) + 16 Met-tRNA(Met) + 3 Cys-tRNA(Cys) + 16 His-tRNA(His) + 18 Tyr-tRNA(Tyr) + 47 Ala-tRNA(Ala) + 21 Asn-tRNA(Asn) + 20 Gln-tRNA(Gln) + 43 Gly-tRNA(Gly) + 32 Lys-tRNA(Lys) + 21 Phe-tRNA(Phe) + 17 Pro-tRNA(Pro) + 43 Ser-tRNA(Ser) + 36 Thr-tRNA(Thr) + 39 Asp-tRNA(Asp) + 23 s_0428 + 33 s_0748 -> 2190 H+ + 1095 ADP + 2190 phosphate + 1095 GDP + 31 tRNA(Val), cytoplasmic + 35 tRNA(Ile), cytoplasmic + 49 tRNA(Leu), cytoplasmic + 4 tRNA(Trp), cytoplasmic + 16 tRNA(Met), cytoplasmic + 3 tRNA(Cys), cytoplasmic + 16 tRNA(His), cytoplasmic + 18 tRNA(Tyr), cytoplasmic + 47 tRNA(Ala), cytoplasmic + 21 tRNA(Asn), cytoplasmic + 20 tRNA(Gln), cytoplasmic + 43 tRNA(Gly), cytoplasmic + 32 tRNA(Lys), cytoplasmic + 21 tRNA(Phe), cytoplasmic + 17 tRNA(Pro), cytoplasmic + 43 tRNA(Ser), cytoplasmic + 36 tRNA(Thr), cytoplasmic + 39 tRNA(Asp), cytoplasmic + KLMA 70377 peptide + 23 s_1583 + 33 s_1591 | cytoplasm | - | - | -
r_KLMA_70381_peptide_translation | 1269 ATP + 2538 H2O + 1269 GTP + 44 Val-tRNA(Val) + 45 Ile-tRNA(Ile) + 54 Leu-tRNA(Leu) + 11 Trp-tRNA(Trp) + 18 Met-tRNA(Met) + 11 Cys-tRNA(Cys) + 13 His-tRNA(His) + 29 Tyr-tRNA(Tyr) + 49 Ala-tRNA(Ala) + 33 Asn-tRNA(Asn) + 21 Gln-tRNA(Gln) + 41 Gly-tRNA(Gly) + 34 Lys-tRNA(Lys) + 46 Phe-tRNA(Phe) + 28 Pro-tRNA(Pro) + 46 Ser-tRNA(Ser) + 34 Thr-tRNA(Thr) + 24 Asp-tRNA(Asp) + 19 s_0428 + 34 s_0748 -> 2538 H+ + 1269 ADP + 2538 phosphate + 1269 GDP + 44 tRNA(Val), cytoplasmic + 45 tRNA(Ile), cytoplasmic + 54 tRNA(Leu), cytoplasmic + 11 tRNA(Trp), cytoplasmic + 18 tRNA(Met), cytoplasmic + 11 tRNA(Cys), cytoplasmic + 13 tRNA(His), cytoplasmic + 29 tRNA(Tyr), cytoplasmic + 49 tRNA(Ala), cytoplasmic + 33 tRNA(Asn), cytoplasmic + 21 tRNA(Gln), cytoplasmic + 41 tRNA(Gly), cytoplasmic + 34 tRNA(Lys), cytoplasmic + 46 tRNA(Phe), cytoplasmic + 28 tRNA(Pro), cytoplasmic + 46 tRNA(Ser), cytoplasmic + 34 tRNA(Thr), cytoplasmic + 24 tRNA(Asp), cytoplasmic + KLMA 70381 peptide + 19 s_1583 + 34 s_1591 | cytoplasm | - | - | -
r_KLMA_70382_peptide_translation | 1263 ATP + 2526 H2O + 1263 GTP + 43 Val-tRNA(Val) + 50 Ile-tRNA(Ile) + 53 Leu-tRNA(Leu) + 11 Trp-tRNA(Trp) + 17 Met-tRNA(Met) + 11 Cys-tRNA(Cys) + 13 His-tRNA(His) + 31 Tyr-tRNA(Tyr) + 54 Ala-tRNA(Ala) + 33 Asn-tRNA(Asn) + 21 Gln-tRNA(Gln) + 37 Gly-tRNA(Gly) + 34 Lys-tRNA(Lys) + 45 Phe-tRNA(Phe) + 28 Pro-tRNA(Pro) + 48 Ser-tRNA(Ser) + 31 Thr-tRNA(Thr) + 22 Asp-tRNA(Asp) + 16 s_0428 + 33 s_0748 -> 2526 H+ + 1263 ADP + 2526 phosphate + 1263 GDP + 43 tRNA(Val), cytoplasmic + 50 tRNA(Ile), cytoplasmic + 53 tRNA(Leu), cytoplasmic + 11 tRNA(Trp), cytoplasmic + 17 tRNA(Met), cytoplasmic + 11 tRNA(Cys), cytoplasmic + 13 tRNA(His), cytoplasmic + 31 tRNA(Tyr), cytoplasmic + 54 tRNA(Ala), cytoplasmic + 33 tRNA(Asn), cytoplasmic + 21 tRNA(Gln), cytoplasmic + 37 tRNA(Gly), cytoplasmic + 34 tRNA(Lys), cytoplasmic + 45 tRNA(Phe), cytoplasmic + 28 tRNA(Pro), cytoplasmic + 48 tRNA(Ser), cytoplasmic + 31 tRNA(Thr), cytoplasmic + 22 tRNA(Asp), cytoplasmic + KLMA 70382 peptide + 16 s_1583 + 33 s_1591 | cytoplasm | - | - | -
r_KLMA_70383_peptide_translation | 1269 ATP + 2538 H2O + 1269 GTP + 46 Val-tRNA(Val) + 51 Ile-tRNA(Ile) + 47 Leu-tRNA(Leu) + 11 Trp-tRNA(Trp) + 17 Met-tRNA(Met) + 11 Cys-tRNA(Cys) + 15 His-tRNA(His) + 31 Tyr-tRNA(Tyr) + 50 Ala-tRNA(Ala) + 31 Asn-tRNA(Asn) + 18 Gln-tRNA(Gln) + 38 Gly-tRNA(Gly) + 33 Lys-tRNA(Lys) + 46 Phe-tRNA(Phe) + 28 Pro-tRNA(Pro) + 51 Ser-tRNA(Ser) + 35 Thr-tRNA(Thr) + 24 Asp-tRNA(Asp) + 18 s_0428 + 33 s_0748 -> 2538 H+ + 1269 ADP + 2538 phosphate + 1269 GDP + 46 tRNA(Val), cytoplasmic + 51 tRNA(Ile), cytoplasmic + 47 tRNA(Leu), cytoplasmic + 11 tRNA(Trp), cytoplasmic + 17 tRNA(Met), cytoplasmic + 11 tRNA(Cys), cytoplasmic + 15 tRNA(His), cytoplasmic + 31 tRNA(Tyr), cytoplasmic + 50 tRNA(Ala), cytoplasmic + 31 tRNA(Asn), cytoplasmic + 18 tRNA(Gln), cytoplasmic + 38 tRNA(Gly), cytoplasmic + 33 tRNA(Lys), cytoplasmic + 46 tRNA(Phe), cytoplasmic + 28 tRNA(Pro), cytoplasmic + 51 tRNA(Ser), cytoplasmic + 35 tRNA(Thr), cytoplasmic + 24 tRNA(Asp), cytoplasmic + KLMA 70383 peptide + 18 s_1583 + 33 s_1591 | cytoplasm | - | - | -
r_KLMA_70384_peptide_translation | 1159 ATP + 2318 H2O + 1159 GTP + 48 Val-tRNA(Val) + 51 Ile-tRNA(Ile) + 52 Leu-tRNA(Leu) + 17 Trp-tRNA(Trp) + 21 Met-tRNA(Met) + 9 Cys-tRNA(Cys) + 5 His-tRNA(His) + 16 Tyr-tRNA(Tyr) + 48 Ala-tRNA(Ala) + 19 Asn-tRNA(Asn) + 16 Gln-tRNA(Gln) + 50 Gly-tRNA(Gly) + 20 Lys-tRNA(Lys) + 35 Phe-tRNA(Phe) + 21 Pro-tRNA(Pro) + 61 Ser-tRNA(Ser) + 30 Thr-tRNA(Thr) + 27 Asp-tRNA(Asp) + 15 s_0428 + 18 s_0748 -> 2318 H+ + 1159 ADP + 2318 phosphate + 1159 GDP + 48 tRNA(Val), cytoplasmic + 51 tRNA(Ile), cytoplasmic + 52 tRNA(Leu), cytoplasmic + 17 tRNA(Trp), cytoplasmic + 21 tRNA(Met), cytoplasmic + 9 tRNA(Cys), cytoplasmic + 5 tRNA(His), cytoplasmic + 16 tRNA(Tyr), cytoplasmic + 48 tRNA(Ala), cytoplasmic + 19 tRNA(Asn), cytoplasmic + 16 tRNA(Gln), cytoplasmic + 50 tRNA(Gly), cytoplasmic + 20 tRNA(Lys), cytoplasmic + 35 tRNA(Phe), cytoplasmic + 21 tRNA(Pro), cytoplasmic + 61 tRNA(Ser), cytoplasmic + 30 tRNA(Thr), cytoplasmic + 27 tRNA(Asp), cytoplasmic + KLMA 70384 peptide + 15 s_1583 + 18 s_1591 | cytoplasm | - | - | -
r_KLMA_70385_peptide_translation | 625 ATP + 1250 H2O + 625 GTP + 38 Val-tRNA(Val) + 17 Ile-tRNA(Ile) + 26 Leu-tRNA(Leu) + 2 Trp-tRNA(Trp) + 6 Met-tRNA(Met) + 3 Cys-tRNA(Cys) + 2 His-tRNA(His) + 9 Tyr-tRNA(Tyr) + 18 Ala-tRNA(Ala) + 13 Asn-tRNA(Asn) + 15 Gln-tRNA(Gln) + 17 Gly-tRNA(Gly) + 22 Lys-tRNA(Lys) + 15 Phe-tRNA(Phe) + 14 Pro-tRNA(Pro) + 23 Ser-tRNA(Ser) + 18 Thr-tRNA(Thr) + 20 Asp-tRNA(Asp) + 15 s_0428 + 19 s_0748 -> 1250 H+ + 625 ADP + 1250 phosphate + 625 GDP + 38 tRNA(Val), cytoplasmic + 17 tRNA(Ile), cytoplasmic + 26 tRNA(Leu), cytoplasmic + 2 tRNA(Trp), cytoplasmic + 6 tRNA(Met), cytoplasmic + 3 tRNA(Cys), cytoplasmic + 2 tRNA(His), cytoplasmic + 9 tRNA(Tyr), cytoplasmic + 18 tRNA(Ala), cytoplasmic + 13 tRNA(Asn), cytoplasmic + 15 tRNA(Gln), cytoplasmic + 17 tRNA(Gly), cytoplasmic + 22 tRNA(Lys), cytoplasmic + 15 tRNA(Phe), cytoplasmic + 14 tRNA(Pro), cytoplasmic + 23 tRNA(Ser), cytoplasmic + 18 tRNA(Thr), cytoplasmic + 20 tRNA(Asp), cytoplasmic + KLMA 70385 peptide + 15 s_1583 + 19 s_1591 | cytoplasm | - | - | -
r_KLMA_70404_peptide_translation | 637 ATP + 1274 H2O + 637 GTP + 17 Val-tRNA(Val) + 15 Ile-tRNA(Ile) + 33 Leu-tRNA(Leu) + 8 Trp-tRNA(Trp) + 6 Met-tRNA(Met) + 6 Cys-tRNA(Cys) + 15 His-tRNA(His) + 15 Tyr-tRNA(Tyr) + 17 Ala-tRNA(Ala) + 12 Asn-tRNA(Asn) + 19 Gln-tRNA(Gln) + 18 Gly-tRNA(Gly) + 8 Lys-tRNA(Lys) + 16 Phe-tRNA(Phe) + 15 Pro-tRNA(Pro) + 22 Ser-tRNA(Ser) + 15 Thr-tRNA(Thr) + 16 Asp-tRNA(Asp) + 20 s_0428 + 25 s_0748 -> 1274 H+ + 637 ADP + 1274 phosphate + 637 GDP + 17 tRNA(Val), cytoplasmic + 15 tRNA(Ile), cytoplasmic + 33 tRNA(Leu), cytoplasmic + 8 tRNA(Trp), cytoplasmic + 6 tRNA(Met), cytoplasmic + 6 tRNA(Cys), cytoplasmic + 15 tRNA(His), cytoplasmic + 15 tRNA(Tyr), cytoplasmic + 17 tRNA(Ala), cytoplasmic + 12 tRNA(Asn), cytoplasmic + 19 tRNA(Gln), cytoplasmic + 18 tRNA(Gly), cytoplasmic + 8 tRNA(Lys), cytoplasmic + 16 tRNA(Phe), cytoplasmic + 15 tRNA(Pro), cytoplasmic + 22 tRNA(Ser), cytoplasmic + 15 tRNA(Thr), cytoplasmic + 16 tRNA(Asp), cytoplasmic + KLMA 70404 peptide + 20 s_1583 + 25 s_1591 | cytoplasm | - | - | -
r_KLMA_70424_peptide_translation | 1131 ATP + 2262 H2O + 1131 GTP + 42 Val-tRNA(Val) + 32 Ile-tRNA(Ile) + 70 Leu-tRNA(Leu) + 7 Trp-tRNA(Trp) + 12 Met-tRNA(Met) + 6 Cys-tRNA(Cys) + 20 His-tRNA(His) + 23 Tyr-tRNA(Tyr) + 42 Ala-tRNA(Ala) + 20 Asn-tRNA(Asn) + 20 Gln-tRNA(Gln) + 36 Gly-tRNA(Gly) + 24 Lys-tRNA(Lys) + 43 Phe-tRNA(Phe) + 18 Pro-tRNA(Pro) + 47 Ser-tRNA(Ser) + 32 Thr-tRNA(Thr) + 24 Asp-tRNA(Asp) + 23 s_0428 + 24 s_0748 -> 2262 H+ + 1131 ADP + 2262 phosphate + 1131 GDP + 42 tRNA(Val), cytoplasmic + 32 tRNA(Ile), cytoplasmic + 70 tRNA(Leu), cytoplasmic + 7 tRNA(Trp), cytoplasmic + 12 tRNA(Met), cytoplasmic + 6 tRNA(Cys), cytoplasmic + 20 tRNA(His), cytoplasmic + 23 tRNA(Tyr), cytoplasmic + 42 tRNA(Ala), cytoplasmic + 20 tRNA(Asn), cytoplasmic + 20 tRNA(Gln), cytoplasmic + 36 tRNA(Gly), cytoplasmic + 24 tRNA(Lys), cytoplasmic + 43 tRNA(Phe), cytoplasmic + 18 tRNA(Pro), cytoplasmic + 47 tRNA(Ser), cytoplasmic + 32 tRNA(Thr), cytoplasmic + 24 tRNA(Asp), cytoplasmic + KLMA 70424 peptide + 23 s_1583 + 24 s_1591 | cytoplasm | - | - | -
r_KLMA_70426_peptide_translation | 1869 ATP + 3738 H2O + 1869 GTP + 76 Val-tRNA(Val) + 47 Ile-tRNA(Ile) + 79 Leu-tRNA(Leu) + 10 Trp-tRNA(Trp) + 13 Met-tRNA(Met) + 7 Cys-tRNA(Cys) + 21 His-tRNA(His) + 27 Tyr-tRNA(Tyr) + 97 Ala-tRNA(Ala) + 42 Asn-tRNA(Asn) + 38 Gln-tRNA(Gln) + 79 Gly-tRNA(Gly) + 56 Lys-tRNA(Lys) + 45 Phe-tRNA(Phe) + 40 Pro-tRNA(Pro) + 68 Ser-tRNA(Ser) + 53 Thr-tRNA(Thr) + 42 Asp-tRNA(Asp) + 48 s_0428 + 46 s_0748 -> 3738 H+ + 1869 ADP + 3738 phosphate + 1869 GDP + 76 tRNA(Val), cytoplasmic + 47 tRNA(Ile), cytoplasmic + 79 tRNA(Leu), cytoplasmic + 10 tRNA(Trp), cytoplasmic + 13 tRNA(Met), cytoplasmic + 7 tRNA(Cys), cytoplasmic + 21 tRNA(His), cytoplasmic + 27 tRNA(Tyr), cytoplasmic + 97 tRNA(Ala), cytoplasmic + 42 tRNA(Asn), cytoplasmic + 38 tRNA(Gln), cytoplasmic + 79 tRNA(Gly), cytoplasmic + 56 tRNA(Lys), cytoplasmic + 45 tRNA(Phe), cytoplasmic + 40 tRNA(Pro), cytoplasmic + 68 tRNA(Ser), cytoplasmic + 53 tRNA(Thr), cytoplasmic + 42 tRNA(Asp), cytoplasmic + KLMA 70426 peptide + 48 s_1583 + 46 s_1591 | cytoplasm | - | - | -
r_KLMA_70427_peptide_translation | 773 ATP + 1546 H2O + 773 GTP + 21 Val-tRNA(Val) + 19 Ile-tRNA(Ile) + 29 Leu-tRNA(Leu) + 7 Trp-tRNA(Trp) + 11 Met-tRNA(Met) + 7 Cys-tRNA(Cys) + 15 His-tRNA(His) + 24 Tyr-tRNA(Tyr) + 11 Ala-tRNA(Ala) + 22 Asn-tRNA(Asn) + 13 Gln-tRNA(Gln) + 20 Gly-tRNA(Gly) + 14 Lys-tRNA(Lys) + 27 Phe-tRNA(Phe) + 24 Pro-tRNA(Pro) + 25 Ser-tRNA(Ser) + 21 Thr-tRNA(Thr) + 24 Asp-tRNA(Asp) + 23 s_0428 + 29 s_0748 -> 1546 H+ + 773 ADP + 1546 phosphate + 773 GDP + 21 tRNA(Val), cytoplasmic + 19 tRNA(Ile), cytoplasmic + 29 tRNA(Leu), cytoplasmic + 7 tRNA(Trp), cytoplasmic + 11 tRNA(Met), cytoplasmic + 7 tRNA(Cys), cytoplasmic + 15 tRNA(His), cytoplasmic + 24 tRNA(Tyr), cytoplasmic + 11 tRNA(Ala), cytoplasmic + 22 tRNA(Asn), cytoplasmic + 13 tRNA(Gln), cytoplasmic + 20 tRNA(Gly), cytoplasmic + 14 tRNA(Lys), cytoplasmic + 27 tRNA(Phe), cytoplasmic + 24 tRNA(Pro), cytoplasmic + 25 tRNA(Ser), cytoplasmic + 21 tRNA(Thr), cytoplasmic + 24 tRNA(Asp), cytoplasmic + KLMA 70427 peptide + 23 s_1583 + 29 s_1591 | cytoplasm | - | - | -
r_KLMA_70429_peptide_translation | 1147 ATP + 2294 H2O + 1147 GTP + 35 Val-tRNA(Val) + 27 Ile-tRNA(Ile) + 45 Leu-tRNA(Leu) + 12 Trp-tRNA(Trp) + 14 Met-tRNA(Met) + 8 Cys-tRNA(Cys) + 15 His-tRNA(His) + 18 Tyr-tRNA(Tyr) + 43 Ala-tRNA(Ala) + 21 Asn-tRNA(Asn) + 31 Gln-tRNA(Gln) + 37 Gly-tRNA(Gly) + 42 Lys-tRNA(Lys) + 26 Phe-tRNA(Phe) + 19 Pro-tRNA(Pro) + 56 Ser-tRNA(Ser) + 31 Thr-tRNA(Thr) + 34 Asp-tRNA(Asp) + 22 s_0428 + 37 s_0748 -> 2294 H+ + 1147 ADP + 2294 phosphate + 1147 GDP + 35 tRNA(Val), cytoplasmic + 27 tRNA(Ile), cytoplasmic + 45 tRNA(Leu), cytoplasmic + 12 tRNA(Trp), cytoplasmic + 14 tRNA(Met), cytoplasmic + 8 tRNA(Cys), cytoplasmic + 15 tRNA(His), cytoplasmic + 18 tRNA(Tyr), cytoplasmic + 43 tRNA(Ala), cytoplasmic + 21 tRNA(Asn), cytoplasmic + 31 tRNA(Gln), cytoplasmic + 37 tRNA(Gly), cytoplasmic + 42 tRNA(Lys), cytoplasmic + 26 tRNA(Phe), cytoplasmic + 19 tRNA(Pro), cytoplasmic + 56 tRNA(Ser), cytoplasmic + 31 tRNA(Thr), cytoplasmic + 34 tRNA(Asp), cytoplasmic + KLMA 70429 peptide + 22 s_1583 + 37 s_1591 | cytoplasm | - | - | -
r_KLMA_70436_peptide_translation | 1415 ATP + 2830 H2O + 1415 GTP + 55 Val-tRNA(Val) + 57 Ile-tRNA(Ile) + 80 Leu-tRNA(Leu) + 4 Trp-tRNA(Trp) + 20 Met-tRNA(Met) + 10 Cys-tRNA(Cys) + 20 His-tRNA(His) + 25 Tyr-tRNA(Tyr) + 49 Ala-tRNA(Ala) + 25 Asn-tRNA(Asn) + 14 Gln-tRNA(Gln) + 43 Gly-tRNA(Gly) + 36 Lys-tRNA(Lys) + 33 Phe-tRNA(Phe) + 31 Pro-tRNA(Pro) + 74 Ser-tRNA(Ser) + 45 Thr-tRNA(Thr) + 24 Asp-tRNA(Asp) + 30 s_0428 + 32 s_0748 -> 2830 H+ + 1415 ADP + 2830 phosphate + 1415 GDP + 55 tRNA(Val), cytoplasmic + 57 tRNA(Ile), cytoplasmic + 80 tRNA(Leu), cytoplasmic + 4 tRNA(Trp), cytoplasmic + 20 tRNA(Met), cytoplasmic + 10 tRNA(Cys), cytoplasmic + 20 tRNA(His), cytoplasmic + 25 tRNA(Tyr), cytoplasmic + 49 tRNA(Ala), cytoplasmic + 25 tRNA(Asn), cytoplasmic + 14 tRNA(Gln), cytoplasmic + 43 tRNA(Gly), cytoplasmic + 36 tRNA(Lys), cytoplasmic + 33 tRNA(Phe), cytoplasmic + 31 tRNA(Pro), cytoplasmic + 74 tRNA(Ser), cytoplasmic + 45 tRNA(Thr), cytoplasmic + 24 tRNA(Asp), cytoplasmic + KLMA 70436 peptide + 30 s_1583 + 32 s_1591 | cytoplasm | - | - | -
r_KLMA_70443_peptide_translation | 1059 ATP + 2118 H2O + 1059 GTP + 41 Val-tRNA(Val) + 30 Ile-tRNA(Ile) + 49 Leu-tRNA(Leu) + 5 Trp-tRNA(Trp) + 14 Met-tRNA(Met) + 6 Cys-tRNA(Cys) + 13 His-tRNA(His) + 21 Tyr-tRNA(Tyr) + 44 Ala-tRNA(Ala) + 26 Asn-tRNA(Asn) + 14 Gln-tRNA(Gln) + 35 Gly-tRNA(Gly) + 38 Lys-tRNA(Lys) + 19 Phe-tRNA(Phe) + 22 Pro-tRNA(Pro) + 26 Ser-tRNA(Ser) + 35 Thr-tRNA(Thr) + 36 Asp-tRNA(Asp) + 26 s_0428 + 29 s_0748 -> 2118 H+ + 1059 ADP + 2118 phosphate + 1059 GDP + 41 tRNA(Val), cytoplasmic + 30 tRNA(Ile), cytoplasmic + 49 tRNA(Leu), cytoplasmic + 5 tRNA(Trp), cytoplasmic + 14 tRNA(Met), cytoplasmic + 6 tRNA(Cys), cytoplasmic + 13 tRNA(His), cytoplasmic + 21 tRNA(Tyr), cytoplasmic + 44 tRNA(Ala), cytoplasmic + 26 tRNA(Asn), cytoplasmic + 14 tRNA(Gln), cytoplasmic + 35 tRNA(Gly), cytoplasmic + 38 tRNA(Lys), cytoplasmic + 19 tRNA(Phe), cytoplasmic + 22 tRNA(Pro), cytoplasmic + 26 tRNA(Ser), cytoplasmic + 35 tRNA(Thr), cytoplasmic + 36 tRNA(Asp), cytoplasmic + KLMA 70443 peptide + 26 s_1583 + 29 s_1591 | cytoplasm | - | - | -
r_KLMA_70444_peptide_translation | 951 ATP + 1902 H2O + 951 GTP + 29 Val-tRNA(Val) + 26 Ile-tRNA(Ile) + 53 Leu-tRNA(Leu) + 6 Trp-tRNA(Trp) + 16 Met-tRNA(Met) + 6 Cys-tRNA(Cys) + 16 His-tRNA(His) + 17 Tyr-tRNA(Tyr) + 25 Ala-tRNA(Ala) + 25 Asn-tRNA(Asn) + 16 Gln-tRNA(Gln) + 37 Gly-tRNA(Gly) + 27 Lys-tRNA(Lys) + 14 Phe-tRNA(Phe) + 26 Pro-tRNA(Pro) + 43 Ser-tRNA(Ser) + 23 Thr-tRNA(Thr) + 21 Asp-tRNA(Asp) + 20 s_0428 + 29 s_0748 -> 1902 H+ + 951 ADP + 1902 phosphate + 951 GDP + 29 tRNA(Val), cytoplasmic + 26 tRNA(Ile), cytoplasmic + 53 tRNA(Leu), cytoplasmic + 6 tRNA(Trp), cytoplasmic + 16 tRNA(Met), cytoplasmic + 6 tRNA(Cys), cytoplasmic + 16 tRNA(His), cytoplasmic + 17 tRNA(Tyr), cytoplasmic + 25 tRNA(Ala), cytoplasmic + 25 tRNA(Asn), cytoplasmic + 16 tRNA(Gln), cytoplasmic + 37 tRNA(Gly), cytoplasmic + 27 tRNA(Lys), cytoplasmic + 14 tRNA(Phe), cytoplasmic + 26 tRNA(Pro), cytoplasmic + 43 tRNA(Ser), cytoplasmic + 23 tRNA(Thr), cytoplasmic + 21 tRNA(Asp), cytoplasmic + KLMA 70444 peptide + 20 s_1583 + 29 s_1591 | cytoplasm | - | - | -
r_KLMA_70448_peptide_translation | 903 ATP + 1806 H2O + 903 GTP + 30 Val-tRNA(Val) + 28 Ile-tRNA(Ile) + 38 Leu-tRNA(Leu) + 4 Trp-tRNA(Trp) + 17 Met-tRNA(Met) + 8 Cys-tRNA(Cys) + 4 His-tRNA(His) + 17 Tyr-tRNA(Tyr) + 22 Ala-tRNA(Ala) + 27 Asn-tRNA(Asn) + 16 Gln-tRNA(Gln) + 17 Gly-tRNA(Gly) + 45 Lys-tRNA(Lys) + 19 Phe-tRNA(Phe) + 19 Pro-tRNA(Pro) + 35 Ser-tRNA(Ser) + 21 Thr-tRNA(Thr) + 27 Asp-tRNA(Asp) + 27 s_0428 + 30 s_0748 -> 1806 H+ + 903 ADP + 1806 phosphate + 903 GDP + 30 tRNA(Val), cytoplasmic + 28 tRNA(Ile), cytoplasmic + 38 tRNA(Leu), cytoplasmic + 4 tRNA(Trp), cytoplasmic + 17 tRNA(Met), cytoplasmic + 8 tRNA(Cys), cytoplasmic + 4 tRNA(His), cytoplasmic + 17 tRNA(Tyr), cytoplasmic + 22 tRNA(Ala), cytoplasmic + 27 tRNA(Asn), cytoplasmic + 16 tRNA(Gln), cytoplasmic + 17 tRNA(Gly), cytoplasmic + 45 tRNA(Lys), cytoplasmic + 19 tRNA(Phe), cytoplasmic + 19 tRNA(Pro), cytoplasmic + 35 tRNA(Ser), cytoplasmic + 21 tRNA(Thr), cytoplasmic + 27 tRNA(Asp), cytoplasmic + KLMA 70448 peptide + 27 s_1583 + 30 s_1591 | cytoplasm | - | - | -
r_KLMA_70455_peptide_translation | 551 ATP + 1102 H2O + 551 GTP + 20 Val-tRNA(Val) + 10 Ile-tRNA(Ile) + 30 Leu-tRNA(Leu) + 4 Trp-tRNA(Trp) + 7 Met-tRNA(Met) + Cys-tRNA(Cys) + 8 His-tRNA(His) + 7 Tyr-tRNA(Tyr) + 26 Ala-tRNA(Ala) + 9 Asn-tRNA(Asn) + 6 Gln-tRNA(Gln) + 28 Gly-tRNA(Gly) + 9 Lys-tRNA(Lys) + 30 Phe-tRNA(Phe) + 13 Pro-tRNA(Pro) + 21 Ser-tRNA(Ser) + 19 Thr-tRNA(Thr) + 8 Asp-tRNA(Asp) + 6 s_0428 + 13 s_0748 -> 1102 H+ + 551 ADP + 1102 phosphate + 551 GDP + 20 tRNA(Val), cytoplasmic + 10 tRNA(Ile), cytoplasmic + 30 tRNA(Leu), cytoplasmic + 4 tRNA(Trp), cytoplasmic + 7 tRNA(Met), cytoplasmic + tRNA(Cys), cytoplasmic + 8 tRNA(His), cytoplasmic + 7 tRNA(Tyr), cytoplasmic + 26 tRNA(Ala), cytoplasmic + 9 tRNA(Asn), cytoplasmic + 6 tRNA(Gln), cytoplasmic + 28 tRNA(Gly), cytoplasmic + 9 tRNA(Lys), cytoplasmic + 30 tRNA(Phe), cytoplasmic + 13 tRNA(Pro), cytoplasmic + 21 tRNA(Ser), cytoplasmic + 19 tRNA(Thr), cytoplasmic + 8 tRNA(Asp), cytoplasmic + KLMA 70455 peptide + 6 s_1583 + 13 s_1591 | cytoplasm | - | - | -
r_KLMA_70456_peptide_translation | 1465 ATP + 2930 H2O + 1465 GTP + 41 Val-tRNA(Val) + 56 Ile-tRNA(Ile) + 64 Leu-tRNA(Leu) + 23 Trp-tRNA(Trp) + 14 Met-tRNA(Met) + 13 Cys-tRNA(Cys) + 15 His-tRNA(His) + 38 Tyr-tRNA(Tyr) + 44 Ala-tRNA(Ala) + 37 Asn-tRNA(Asn) + 19 Gln-tRNA(Gln) + 37 Gly-tRNA(Gly) + 46 Lys-tRNA(Lys) + 46 Phe-tRNA(Phe) + 31 Pro-tRNA(Pro) + 55 Ser-tRNA(Ser) + 47 Thr-tRNA(Thr) + 39 Asp-tRNA(Asp) + 33 s_0428 + 34 s_0748 -> 2930 H+ + 1465 ADP + 2930 phosphate + 1465 GDP + 41 tRNA(Val), cytoplasmic + 56 tRNA(Ile), cytoplasmic + 64 tRNA(Leu), cytoplasmic + 23 tRNA(Trp), cytoplasmic + 14 tRNA(Met), cytoplasmic + 13 tRNA(Cys), cytoplasmic + 15 tRNA(His), cytoplasmic + 38 tRNA(Tyr), cytoplasmic + 44 tRNA(Ala), cytoplasmic + 37 tRNA(Asn), cytoplasmic + 19 tRNA(Gln), cytoplasmic + 37 tRNA(Gly), cytoplasmic + 46 tRNA(Lys), cytoplasmic + 46 tRNA(Phe), cytoplasmic + 31 tRNA(Pro), cytoplasmic + 55 tRNA(Ser), cytoplasmic + 47 tRNA(Thr), cytoplasmic + 39 tRNA(Asp), cytoplasmic + KLMA 70456 peptide + 33 s_1583 + 34 s_1591 | cytoplasm | - | - | -
r_KLMA_70459_peptide_translation | 959 ATP + 1918 H2O + 959 GTP + 35 Val-tRNA(Val) + 53 Ile-tRNA(Ile) + 52 Leu-tRNA(Leu) + 11 Trp-tRNA(Trp) + 8 Met-tRNA(Met) + 11 Cys-tRNA(Cys) + 7 His-tRNA(His) + 17 Tyr-tRNA(Tyr) + 44 Ala-tRNA(Ala) + 14 Asn-tRNA(Asn) + 11 Gln-tRNA(Gln) + 49 Gly-tRNA(Gly) + 24 Lys-tRNA(Lys) + 29 Phe-tRNA(Phe) + 11 Pro-tRNA(Pro) + 34 Ser-tRNA(Ser) + 25 Thr-tRNA(Thr) + 15 Asp-tRNA(Asp) + 16 s_0428 + 13 s_0748 -> 1918 H+ + 959 ADP + 1918 phosphate + 959 GDP + 35 tRNA(Val), cytoplasmic + 53 tRNA(Ile), cytoplasmic + 52 tRNA(Leu), cytoplasmic + 11 tRNA(Trp), cytoplasmic + 8 tRNA(Met), cytoplasmic + 11 tRNA(Cys), cytoplasmic + 7 tRNA(His), cytoplasmic + 17 tRNA(Tyr), cytoplasmic + 44 tRNA(Ala), cytoplasmic + 14 tRNA(Asn), cytoplasmic + 11 tRNA(Gln), cytoplasmic + 49 tRNA(Gly), cytoplasmic + 24 tRNA(Lys), cytoplasmic + 29 tRNA(Phe), cytoplasmic + 11 tRNA(Pro), cytoplasmic + 34 tRNA(Ser), cytoplasmic + 25 tRNA(Thr), cytoplasmic + 15 tRNA(Asp), cytoplasmic + KLMA 70459 peptide + 16 s_1583 + 13 s_1591 | cytoplasm | - | - | -
r_KLMA_70462_peptide_translation | 1041 ATP + 2082 H2O + 1041 GTP + 39 Val-tRNA(Val) + 33 Ile-tRNA(Ile) + 46 Leu-tRNA(Leu) + 15 Trp-tRNA(Trp) + 19 Met-tRNA(Met) + 13 Cys-tRNA(Cys) + 8 His-tRNA(His) + 24 Tyr-tRNA(Tyr) + 50 Ala-tRNA(Ala) + 25 Asn-tRNA(Asn) + 7 Gln-tRNA(Gln) + 49 Gly-tRNA(Gly) + 15 Lys-tRNA(Lys) + 37 Phe-tRNA(Phe) + 16 Pro-tRNA(Pro) + 45 Ser-tRNA(Ser) + 30 Thr-tRNA(Thr) + 13 Asp-tRNA(Asp) + 17 s_0428 + 19 s_0748 -> 2082 H+ + 1041 ADP + 2082 phosphate + 1041 GDP + 39 tRNA(Val), cytoplasmic + 33 tRNA(Ile), cytoplasmic + 46 tRNA(Leu), cytoplasmic + 15 tRNA(Trp), cytoplasmic + 19 tRNA(Met), cytoplasmic + 13 tRNA(Cys), cytoplasmic + 8 tRNA(His), cytoplasmic + 24 tRNA(Tyr), cytoplasmic + 50 tRNA(Ala), cytoplasmic + 25 tRNA(Asn), cytoplasmic + 7 tRNA(Gln), cytoplasmic + 49 tRNA(Gly), cytoplasmic + 15 tRNA(Lys), cytoplasmic + 37 tRNA(Phe), cytoplasmic + 16 tRNA(Pro), cytoplasmic + 45 tRNA(Ser), cytoplasmic + 30 tRNA(Thr), cytoplasmic + 13 tRNA(Asp), cytoplasmic + KLMA 70462 peptide + 17 s_1583 + 19 s_1591 | cytoplasm | - | - | -
r_KLMA_80005_peptide_translation | 913 ATP + 1826 H2O + 913 GTP + 44 Val-tRNA(Val) + 27 Ile-tRNA(Ile) + 36 Leu-tRNA(Leu) + 8 Trp-tRNA(Trp) + 16 Met-tRNA(Met) + 9 Cys-tRNA(Cys) + 7 His-tRNA(His) + 17 Tyr-tRNA(Tyr) + 43 Ala-tRNA(Ala) + 24 Asn-tRNA(Asn) + 11 Gln-tRNA(Gln) + 32 Gly-tRNA(Gly) + 23 Lys-tRNA(Lys) + 34 Phe-tRNA(Phe) + 19 Pro-tRNA(Pro) + 34 Ser-tRNA(Ser) + 20 Thr-tRNA(Thr) + 11 Asp-tRNA(Asp) + 20 s_0428 + 21 s_0748 -> 1826 H+ + 913 ADP + 1826 phosphate + 913 GDP + 44 tRNA(Val), cytoplasmic + 27 tRNA(Ile), cytoplasmic + 36 tRNA(Leu), cytoplasmic + 8 tRNA(Trp), cytoplasmic + 16 tRNA(Met), cytoplasmic + 9 tRNA(Cys), cytoplasmic + 7 tRNA(His), cytoplasmic + 17 tRNA(Tyr), cytoplasmic + 43 tRNA(Ala), cytoplasmic + 24 tRNA(Asn), cytoplasmic + 11 tRNA(Gln), cytoplasmic + 32 tRNA(Gly), cytoplasmic + 23 tRNA(Lys), cytoplasmic + 34 tRNA(Phe), cytoplasmic + 19 tRNA(Pro), cytoplasmic + 34 tRNA(Ser), cytoplasmic + 20 tRNA(Thr), cytoplasmic + 11 tRNA(Asp), cytoplasmic + KLMA 80005 peptide + 20 s_1583 + 21 s_1591 | cytoplasm | - | - | -
r_KLMA_80006_peptide_translation | 1145 ATP + 2290 H2O + 1145 GTP + 42 Val-tRNA(Val) + 59 Ile-tRNA(Ile) + 49 Leu-tRNA(Leu) + 14 Trp-tRNA(Trp) + 17 Met-tRNA(Met) + 10 Cys-tRNA(Cys) + 7 His-tRNA(His) + 19 Tyr-tRNA(Tyr) + 53 Ala-tRNA(Ala) + 25 Asn-tRNA(Asn) + 18 Gln-tRNA(Gln) + 44 Gly-tRNA(Gly) + 23 Lys-tRNA(Lys) + 38 Phe-tRNA(Phe) + 18 Pro-tRNA(Pro) + 53 Ser-tRNA(Ser) + 36 Thr-tRNA(Thr) + 16 Asp-tRNA(Asp) + 12 s_0428 + 19 s_0748 -> 2290 H+ + 1145 ADP + 2290 phosphate + 1145 GDP + 42 tRNA(Val), cytoplasmic + 59 tRNA(Ile), cytoplasmic + 49 tRNA(Leu), cytoplasmic + 14 tRNA(Trp), cytoplasmic + 17 tRNA(Met), cytoplasmic + 10 tRNA(Cys), cytoplasmic + 7 tRNA(His), cytoplasmic + 19 tRNA(Tyr), cytoplasmic + 53 tRNA(Ala), cytoplasmic + 25 tRNA(Asn), cytoplasmic + 18 tRNA(Gln), cytoplasmic + 44 tRNA(Gly), cytoplasmic + 23 tRNA(Lys), cytoplasmic + 38 tRNA(Phe), cytoplasmic + 18 tRNA(Pro), cytoplasmic + 53 tRNA(Ser), cytoplasmic + 36 tRNA(Thr), cytoplasmic + 16 tRNA(Asp), cytoplasmic + KLMA 80006 peptide + 12 s_1583 + 19 s_1591 | cytoplasm | - | - | -
r_KLMA_80007_peptide_translation | 1135 ATP + 2270 H2O + 1135 GTP + 38 Val-tRNA(Val) + 61 Ile-tRNA(Ile) + 50 Leu-tRNA(Leu) + 13 Trp-tRNA(Trp) + 17 Met-tRNA(Met) + 11 Cys-tRNA(Cys) + 10 His-tRNA(His) + 18 Tyr-tRNA(Tyr) + 54 Ala-tRNA(Ala) + 24 Asn-tRNA(Asn) + 13 Gln-tRNA(Gln) + 44 Gly-tRNA(Gly) + 27 Lys-tRNA(Lys) + 39 Phe-tRNA(Phe) + 21 Pro-tRNA(Pro) + 55 Ser-tRNA(Ser) + 25 Thr-tRNA(Thr) + 15 Asp-tRNA(Asp) + 10 s_0428 + 22 s_0748 -> 2270 H+ + 1135 ADP + 2270 phosphate + 1135 GDP + 38 tRNA(Val), cytoplasmic + 61 tRNA(Ile), cytoplasmic + 50 tRNA(Leu), cytoplasmic + 13 tRNA(Trp), cytoplasmic + 17 tRNA(Met), cytoplasmic + 11 tRNA(Cys), cytoplasmic + 10 tRNA(His), cytoplasmic + 18 tRNA(Tyr), cytoplasmic + 54 tRNA(Ala), cytoplasmic + 24 tRNA(Asn), cytoplasmic + 13 tRNA(Gln), cytoplasmic + 44 tRNA(Gly), cytoplasmic + 27 tRNA(Lys), cytoplasmic + 39 tRNA(Phe), cytoplasmic + 21 tRNA(Pro), cytoplasmic + 55 tRNA(Ser), cytoplasmic + 25 tRNA(Thr), cytoplasmic + 15 tRNA(Asp), cytoplasmic + KLMA 80007 peptide + 10 s_1583 + 22 s_1591 | cytoplasm | - | - | -
r_KLMA_80015_peptide_translation | 1169 ATP + 2338 H2O + 1169 GTP + 47 Val-tRNA(Val) + 42 Ile-tRNA(Ile) + 54 Leu-tRNA(Leu) + 18 Trp-tRNA(Trp) + 24 Met-tRNA(Met) + 9 Cys-tRNA(Cys) + 12 His-tRNA(His) + 29 Tyr-tRNA(Tyr) + 36 Ala-tRNA(Ala) + 30 Asn-tRNA(Asn) + 17 Gln-tRNA(Gln) + 45 Gly-tRNA(Gly) + 17 Lys-tRNA(Lys) + 37 Phe-tRNA(Phe) + 23 Pro-tRNA(Pro) + 54 Ser-tRNA(Ser) + 28 Thr-tRNA(Thr) + 20 Asp-tRNA(Asp) + 24 s_0428 + 18 s_0748 -> 2338 H+ + 1169 ADP + 2338 phosphate + 1169 GDP + 47 tRNA(Val), cytoplasmic + 42 tRNA(Ile), cytoplasmic + 54 tRNA(Leu), cytoplasmic + 18 tRNA(Trp), cytoplasmic + 24 tRNA(Met), cytoplasmic + 9 tRNA(Cys), cytoplasmic + 12 tRNA(His), cytoplasmic + 29 tRNA(Tyr), cytoplasmic + 36 tRNA(Ala), cytoplasmic + 30 tRNA(Asn), cytoplasmic + 17 tRNA(Gln), cytoplasmic + 45 tRNA(Gly), cytoplasmic + 17 tRNA(Lys), cytoplasmic + 37 tRNA(Phe), cytoplasmic + 23 tRNA(Pro), cytoplasmic + 54 tRNA(Ser), cytoplasmic + 28 tRNA(Thr), cytoplasmic + 20 tRNA(Asp), cytoplasmic + KLMA 80015 peptide + 24 s_1583 + 18 s_1591 | cytoplasm | - | - | -
r_KLMA_80017_peptide_translation | 2299 ATP + 4598 H2O + 2299 GTP + 77 Val-tRNA(Val) + 63 Ile-tRNA(Ile) + 89 Leu-tRNA(Leu) + 10 Trp-tRNA(Trp) + 25 Met-tRNA(Met) + 19 Cys-tRNA(Cys) + 30 His-tRNA(His) + 39 Tyr-tRNA(Tyr) + 43 Ala-tRNA(Ala) + 63 Asn-tRNA(Asn) + 54 Gln-tRNA(Gln) + 74 Gly-tRNA(Gly) + 73 Lys-tRNA(Lys) + 51 Phe-tRNA(Phe) + 45 Pro-tRNA(Pro) + 124 Ser-tRNA(Ser) + 72 Thr-tRNA(Thr) + 60 Asp-tRNA(Asp) + 74 s_0428 + 64 s_0748 -> 4598 H+ + 2299 ADP + 4598 phosphate + 2299 GDP + 77 tRNA(Val), cytoplasmic + 63 tRNA(Ile), cytoplasmic + 89 tRNA(Leu), cytoplasmic + 10 tRNA(Trp), cytoplasmic + 25 tRNA(Met), cytoplasmic + 19 tRNA(Cys), cytoplasmic + 30 tRNA(His), cytoplasmic + 39 tRNA(Tyr), cytoplasmic + 43 tRNA(Ala), cytoplasmic + 63 tRNA(Asn), cytoplasmic + 54 tRNA(Gln), cytoplasmic + 74 tRNA(Gly), cytoplasmic + 73 tRNA(Lys), cytoplasmic + 51 tRNA(Phe), cytoplasmic + 45 tRNA(Pro), cytoplasmic + 124 tRNA(Ser), cytoplasmic + 72 tRNA(Thr), cytoplasmic + 60 tRNA(Asp), cytoplasmic + KLMA 80017 peptide + 74 s_1583 + 64 s_1591 | cytoplasm | - | - | -
r_KLMA_80018_peptide_translation | 1855 ATP + 3710 H2O + 1855 GTP + 60 Val-tRNA(Val) + 58 Ile-tRNA(Ile) + 73 Leu-tRNA(Leu) + 10 Trp-tRNA(Trp) + 23 Met-tRNA(Met) + 18 Cys-tRNA(Cys) + 24 His-tRNA(His) + 37 Tyr-tRNA(Tyr) + 30 Ala-tRNA(Ala) + 53 Asn-tRNA(Asn) + 39 Gln-tRNA(Gln) + 57 Gly-tRNA(Gly) + 56 Lys-tRNA(Lys) + 46 Phe-tRNA(Phe) + 32 Pro-tRNA(Pro) + 103 Ser-tRNA(Ser) + 53 Thr-tRNA(Thr) + 50 Asp-tRNA(Asp) + 55 s_0428 + 50 s_0748 -> 3710 H+ + 1855 ADP + 3710 phosphate + 1855 GDP + 60 tRNA(Val), cytoplasmic + 58 tRNA(Ile), cytoplasmic + 73 tRNA(Leu), cytoplasmic + 10 tRNA(Trp), cytoplasmic + 23 tRNA(Met), cytoplasmic + 18 tRNA(Cys), cytoplasmic + 24 tRNA(His), cytoplasmic + 37 tRNA(Tyr), cytoplasmic + 30 tRNA(Ala), cytoplasmic + 53 tRNA(Asn), cytoplasmic + 39 tRNA(Gln), cytoplasmic + 57 tRNA(Gly), cytoplasmic + 56 tRNA(Lys), cytoplasmic + 46 tRNA(Phe), cytoplasmic + 32 tRNA(Pro), cytoplasmic + 103 tRNA(Ser), cytoplasmic + 53 tRNA(Thr), cytoplasmic + 50 tRNA(Asp), cytoplasmic + KLMA 80018 peptide + 55 s_1583 + 50 s_1591 | cytoplasm | - | - | -
r_KLMA_80021_peptide_translation | 1573 ATP + 3146 H2O + 1573 GTP + 60 Val-tRNA(Val) + 53 Ile-tRNA(Ile) + 74 Leu-tRNA(Leu) + 2 Trp-tRNA(Trp) + 20 Met-tRNA(Met) + 6 Cys-tRNA(Cys) + 17 His-tRNA(His) + 19 Tyr-tRNA(Tyr) + 55 Ala-tRNA(Ala) + 30 Asn-tRNA(Asn) + 27 Gln-tRNA(Gln) + 72 Gly-tRNA(Gly) + 46 Lys-tRNA(Lys) + 39 Phe-tRNA(Phe) + 20 Pro-tRNA(Pro) + 69 Ser-tRNA(Ser) + 49 Thr-tRNA(Thr) + 36 Asp-tRNA(Asp) + 51 s_0428 + 41 s_0748 -> 3146 H+ + 1573 ADP + 3146 phosphate + 1573 GDP + 60 tRNA(Val), cytoplasmic + 53 tRNA(Ile), cytoplasmic + 74 tRNA(Leu), cytoplasmic + 2 tRNA(Trp), cytoplasmic + 20 tRNA(Met), cytoplasmic + 6 tRNA(Cys), cytoplasmic + 17 tRNA(His), cytoplasmic + 19 tRNA(Tyr), cytoplasmic + 55 tRNA(Ala), cytoplasmic + 30 tRNA(Asn), cytoplasmic + 27 tRNA(Gln), cytoplasmic + 72 tRNA(Gly), cytoplasmic + 46 tRNA(Lys), cytoplasmic + 39 tRNA(Phe), cytoplasmic + 20 tRNA(Pro), cytoplasmic + 69 tRNA(Ser), cytoplasmic + 49 tRNA(Thr), cytoplasmic + 36 tRNA(Asp), cytoplasmic + KLMA 80021 peptide + 51 s_1583 + 41 s_1591 | cytoplasm | - | - | -
r_KLMA_80026_peptide_translation | 1087 ATP + 2174 H2O + 1087 GTP + 40 Val-tRNA(Val) + 25 Ile-tRNA(Ile) + 61 Leu-tRNA(Leu) + 4 Trp-tRNA(Trp) + 8 Met-tRNA(Met) + 8 Cys-tRNA(Cys) + 15 His-tRNA(His) + 19 Tyr-tRNA(Tyr) + 51 Ala-tRNA(Ala) + 21 Asn-tRNA(Asn) + 33 Gln-tRNA(Gln) + 28 Gly-tRNA(Gly) + 30 Lys-tRNA(Lys) + 21 Phe-tRNA(Phe) + 20 Pro-tRNA(Pro) + 49 Ser-tRNA(Ser) + 34 Thr-tRNA(Thr) + 29 Asp-tRNA(Asp) + 14 s_0428 + 33 s_0748 -> 2174 H+ + 1087 ADP + 2174 phosphate + 1087 GDP + 40 tRNA(Val), cytoplasmic + 25 tRNA(Ile), cytoplasmic + 61 tRNA(Leu), cytoplasmic + 4 tRNA(Trp), cytoplasmic + 8 tRNA(Met), cytoplasmic + 8 tRNA(Cys), cytoplasmic + 15 tRNA(His), cytoplasmic + 19 tRNA(Tyr), cytoplasmic + 51 tRNA(Ala), cytoplasmic + 21 tRNA(Asn), cytoplasmic + 33 tRNA(Gln), cytoplasmic + 28 tRNA(Gly), cytoplasmic + 30 tRNA(Lys), cytoplasmic + 21 tRNA(Phe), cytoplasmic + 20 tRNA(Pro), cytoplasmic + 49 tRNA(Ser), cytoplasmic + 34 tRNA(Thr), cytoplasmic + 29 tRNA(Asp), cytoplasmic + KLMA 80026 peptide + 14 s_1583 + 33 s_1591 | cytoplasm | - | - | -
r_KLMA_80028_peptide_translation | 969 ATP + 1938 H2O + 969 GTP + 36 Val-tRNA(Val) + 31 Ile-tRNA(Ile) + 45 Leu-tRNA(Leu) + 2 Trp-tRNA(Trp) + 12 Met-tRNA(Met) + 4 Cys-tRNA(Cys) + 14 His-tRNA(His) + 6 Tyr-tRNA(Tyr) + 46 Ala-tRNA(Ala) + 27 Asn-tRNA(Asn) + 23 Gln-tRNA(Gln) + 39 Gly-tRNA(Gly) + 34 Lys-tRNA(Lys) + 19 Phe-tRNA(Phe) + 20 Pro-tRNA(Pro) + 35 Ser-tRNA(Ser) + 23 Thr-tRNA(Thr) + 16 Asp-tRNA(Asp) + 16 s_0428 + 36 s_0748 -> 1938 H+ + 969 ADP + 1938 phosphate + 969 GDP + 36 tRNA(Val), cytoplasmic + 31 tRNA(Ile), cytoplasmic + 45 tRNA(Leu), cytoplasmic + 2 tRNA(Trp), cytoplasmic + 12 tRNA(Met), cytoplasmic + 4 tRNA(Cys), cytoplasmic + 14 tRNA(His), cytoplasmic + 6 tRNA(Tyr), cytoplasmic + 46 tRNA(Ala), cytoplasmic + 27 tRNA(Asn), cytoplasmic + 23 tRNA(Gln), cytoplasmic + 39 tRNA(Gly), cytoplasmic + 34 tRNA(Lys), cytoplasmic + 19 tRNA(Phe), cytoplasmic + 20 tRNA(Pro), cytoplasmic + 35 tRNA(Ser), cytoplasmic + 23 tRNA(Thr), cytoplasmic + 16 tRNA(Asp), cytoplasmic + KLMA 80028 peptide + 16 s_1583 + 36 s_1591 | cytoplasm | - | - | -
r_KLMA_80037_peptide_translation | 1151 ATP + 2302 H2O + 1151 GTP + 32 Val-tRNA(Val) + 48 Ile-tRNA(Ile) + 71 Leu-tRNA(Leu) + 16 Trp-tRNA(Trp) + 13 Met-tRNA(Met) + 11 Cys-tRNA(Cys) + 13 His-tRNA(His) + 35 Tyr-tRNA(Tyr) + 35 Ala-tRNA(Ala) + 28 Asn-tRNA(Asn) + 16 Gln-tRNA(Gln) + 31 Gly-tRNA(Gly) + 28 Lys-tRNA(Lys) + 50 Phe-tRNA(Phe) + 31 Pro-tRNA(Pro) + 48 Ser-tRNA(Ser) + 20 Thr-tRNA(Thr) + 17 Asp-tRNA(Asp) + 18 s_0428 + 14 s_0748 -> 2302 H+ + 1151 ADP + 2302 phosphate + 1151 GDP + 32 tRNA(Val), cytoplasmic + 48 tRNA(Ile), cytoplasmic + 71 tRNA(Leu), cytoplasmic + 16 tRNA(Trp), cytoplasmic + 13 tRNA(Met), cytoplasmic + 11 tRNA(Cys), cytoplasmic + 13 tRNA(His), cytoplasmic + 35 tRNA(Tyr), cytoplasmic + 35 tRNA(Ala), cytoplasmic + 28 tRNA(Asn), cytoplasmic + 16 tRNA(Gln), cytoplasmic + 31 tRNA(Gly), cytoplasmic + 28 tRNA(Lys), cytoplasmic + 50 tRNA(Phe), cytoplasmic + 31 tRNA(Pro), cytoplasmic + 48 tRNA(Ser), cytoplasmic + 20 tRNA(Thr), cytoplasmic + 17 tRNA(Asp), cytoplasmic + KLMA 80037 peptide + 18 s_1583 + 14 s_1591 | cytoplasm | - | - | -
r_KLMA_80045_peptide_translation | 533 ATP + 1066 H2O + 533 GTP + 27 Val-tRNA(Val) + 7 Ile-tRNA(Ile) + 33 Leu-tRNA(Leu) + 7 Trp-tRNA(Trp) + 11 Met-tRNA(Met) + 3 Cys-tRNA(Cys) + 10 His-tRNA(His) + 10 Tyr-tRNA(Tyr) + 10 Ala-tRNA(Ala) + 10 Asn-tRNA(Asn) + 8 Gln-tRNA(Gln) + 16 Gly-tRNA(Gly) + 13 Lys-tRNA(Lys) + 20 Phe-tRNA(Phe) + 10 Pro-tRNA(Pro) + 25 Ser-tRNA(Ser) + 7 Thr-tRNA(Thr) + 12 Asp-tRNA(Asp) + 12 s_0428 + 15 s_0748 -> 1066 H+ + 533 ADP + 1066 phosphate + 533 GDP + 27 tRNA(Val), cytoplasmic + 7 tRNA(Ile), cytoplasmic + 33 tRNA(Leu), cytoplasmic + 7 tRNA(Trp), cytoplasmic + 11 tRNA(Met), cytoplasmic + 3 tRNA(Cys), cytoplasmic + 10 tRNA(His), cytoplasmic + 10 tRNA(Tyr), cytoplasmic + 10 tRNA(Ala), cytoplasmic + 10 tRNA(Asn), cytoplasmic + 8 tRNA(Gln), cytoplasmic + 16 tRNA(Gly), cytoplasmic + 13 tRNA(Lys), cytoplasmic + 20 tRNA(Phe), cytoplasmic + 10 tRNA(Pro), cytoplasmic + 25 tRNA(Ser), cytoplasmic + 7 tRNA(Thr), cytoplasmic + 12 tRNA(Asp), cytoplasmic + KLMA 80045 peptide + 12 s_1583 + 15 s_1591 | cytoplasm | - | - | -
r_KLMA_80049_peptide_translation | 1007 ATP + 2014 H2O + 1007 GTP + 29 Val-tRNA(Val) + 18 Ile-tRNA(Ile) + 56 Leu-tRNA(Leu) + 7 Trp-tRNA(Trp) + 17 Met-tRNA(Met) + 3 Cys-tRNA(Cys) + 16 His-tRNA(His) + 24 Tyr-tRNA(Tyr) + 26 Ala-tRNA(Ala) + 22 Asn-tRNA(Asn) + 11 Gln-tRNA(Gln) + 35 Gly-tRNA(Gly) + 39 Lys-tRNA(Lys) + 29 Phe-tRNA(Phe) + 24 Pro-tRNA(Pro) + 26 Ser-tRNA(Ser) + 20 Thr-tRNA(Thr) + 39 Asp-tRNA(Asp) + 24 s_0428 + 38 s_0748 -> 2014 H+ + 1007 ADP + 2014 phosphate + 1007 GDP + 29 tRNA(Val), cytoplasmic + 18 tRNA(Ile), cytoplasmic + 56 tRNA(Leu), cytoplasmic + 7 tRNA(Trp), cytoplasmic + 17 tRNA(Met), cytoplasmic + 3 tRNA(Cys), cytoplasmic + 16 tRNA(His), cytoplasmic + 24 tRNA(Tyr), cytoplasmic + 26 tRNA(Ala), cytoplasmic + 22 tRNA(Asn), cytoplasmic + 11 tRNA(Gln), cytoplasmic + 35 tRNA(Gly), cytoplasmic + 39 tRNA(Lys), cytoplasmic + 29 tRNA(Phe), cytoplasmic + 24 tRNA(Pro), cytoplasmic + 26 tRNA(Ser), cytoplasmic + 20 tRNA(Thr), cytoplasmic + 39 tRNA(Asp), cytoplasmic + KLMA 80049 peptide + 24 s_1583 + 38 s_1591 | cytoplasm | - | - | -
r_KLMA_80050_peptide_translation | 667 ATP + 1334 H2O + 667 GTP + 30 Val-tRNA(Val) + 27 Ile-tRNA(Ile) + 24 Leu-tRNA(Leu) + 6 Trp-tRNA(Trp) + 7 Met-tRNA(Met) + 9 Cys-tRNA(Cys) + 8 His-tRNA(His) + 13 Tyr-tRNA(Tyr) + 12 Ala-tRNA(Ala) + 18 Asn-tRNA(Asn) + 9 Gln-tRNA(Gln) + 24 Gly-tRNA(Gly) + 17 Lys-tRNA(Lys) + 12 Phe-tRNA(Phe) + 15 Pro-tRNA(Pro) + 27 Ser-tRNA(Ser) + 15 Thr-tRNA(Thr) + 21 Asp-tRNA(Asp) + 12 s_0428 + 27 s_0748 -> 1334 H+ + 667 ADP + 1334 phosphate + 667 GDP + 30 tRNA(Val), cytoplasmic + 27 tRNA(Ile), cytoplasmic + 24 tRNA(Leu), cytoplasmic + 6 tRNA(Trp), cytoplasmic + 7 tRNA(Met), cytoplasmic + 9 tRNA(Cys), cytoplasmic + 8 tRNA(His), cytoplasmic + 13 tRNA(Tyr), cytoplasmic + 12 tRNA(Ala), cytoplasmic + 18 tRNA(Asn), cytoplasmic + 9 tRNA(Gln), cytoplasmic + 24 tRNA(Gly), cytoplasmic + 17 tRNA(Lys), cytoplasmic + 12 tRNA(Phe), cytoplasmic + 15 tRNA(Pro), cytoplasmic + 27 tRNA(Ser), cytoplasmic + 15 tRNA(Thr), cytoplasmic + 21 tRNA(Asp), cytoplasmic + KLMA 80050 peptide + 12 s_1583 + 27 s_1591 | cytoplasm | - | - | -
r_KLMA_80051_peptide_translation | 1229 ATP + 2458 H2O + 1229 GTP + 43 Val-tRNA(Val) + 36 Ile-tRNA(Ile) + 44 Leu-tRNA(Leu) + 7 Trp-tRNA(Trp) + 16 Met-tRNA(Met) + 5 Cys-tRNA(Cys) + 13 His-tRNA(His) + 24 Tyr-tRNA(Tyr) + 49 Ala-tRNA(Ala) + 22 Asn-tRNA(Asn) + 27 Gln-tRNA(Gln) + 39 Gly-tRNA(Gly) + 41 Lys-tRNA(Lys) + 36 Phe-tRNA(Phe) + 31 Pro-tRNA(Pro) + 34 Ser-tRNA(Ser) + 43 Thr-tRNA(Thr) + 35 Asp-tRNA(Asp) + 25 s_0428 + 44 s_0748 -> 2458 H+ + 1229 ADP + 2458 phosphate + 1229 GDP + 43 tRNA(Val), cytoplasmic + 36 tRNA(Ile), cytoplasmic + 44 tRNA(Leu), cytoplasmic + 7 tRNA(Trp), cytoplasmic + 16 tRNA(Met), cytoplasmic + 5 tRNA(Cys), cytoplasmic + 13 tRNA(His), cytoplasmic + 24 tRNA(Tyr), cytoplasmic + 49 tRNA(Ala), cytoplasmic + 22 tRNA(Asn), cytoplasmic + 27 tRNA(Gln), cytoplasmic + 39 tRNA(Gly), cytoplasmic + 41 tRNA(Lys), cytoplasmic + 36 tRNA(Phe), cytoplasmic + 31 tRNA(Pro), cytoplasmic + 34 tRNA(Ser), cytoplasmic + 43 tRNA(Thr), cytoplasmic + 35 tRNA(Asp), cytoplasmic + KLMA 80051 peptide + 25 s_1583 + 44 s_1591 | cytoplasm | - | - | -
r_KLMA_80054_peptide_translation | 1159 ATP + 2318 H2O + 1159 GTP + 45 Val-tRNA(Val) + 48 Ile-tRNA(Ile) + 64 Leu-tRNA(Leu) + 15 Trp-tRNA(Trp) + 12 Met-tRNA(Met) + 10 Cys-tRNA(Cys) + 8 His-tRNA(His) + 15 Tyr-tRNA(Tyr) + 51 Ala-tRNA(Ala) + 26 Asn-tRNA(Asn) + 9 Gln-tRNA(Gln) + 41 Gly-tRNA(Gly) + 32 Lys-tRNA(Lys) + 34 Phe-tRNA(Phe) + 22 Pro-tRNA(Pro) + 56 Ser-tRNA(Ser) + 28 Thr-tRNA(Thr) + 23 Asp-tRNA(Asp) + 16 s_0428 + 24 s_0748 -> 2318 H+ + 1159 ADP + 2318 phosphate + 1159 GDP + 45 tRNA(Val), cytoplasmic + 48 tRNA(Ile), cytoplasmic + 64 tRNA(Leu), cytoplasmic + 15 tRNA(Trp), cytoplasmic + 12 tRNA(Met), cytoplasmic + 10 tRNA(Cys), cytoplasmic + 8 tRNA(His), cytoplasmic + 15 tRNA(Tyr), cytoplasmic + 51 tRNA(Ala), cytoplasmic + 26 tRNA(Asn), cytoplasmic + 9 tRNA(Gln), cytoplasmic + 41 tRNA(Gly), cytoplasmic + 32 tRNA(Lys), cytoplasmic + 34 tRNA(Phe), cytoplasmic + 22 tRNA(Pro), cytoplasmic + 56 tRNA(Ser), cytoplasmic + 28 tRNA(Thr), cytoplasmic + 23 tRNA(Asp), cytoplasmic + KLMA 80054 peptide + 16 s_1583 + 24 s_1591 | cytoplasm | - | - | -
r_KLMA_80059_peptide_translation | 665 ATP + 1330 H2O + 665 GTP + 35 Val-tRNA(Val) + 25 Ile-tRNA(Ile) + 21 Leu-tRNA(Leu) + 3 Trp-tRNA(Trp) + 7 Met-tRNA(Met) + 2 Cys-tRNA(Cys) + 6 His-tRNA(His) + 8 Tyr-tRNA(Tyr) + 34 Ala-tRNA(Ala) + 12 Asn-tRNA(Asn) + 7 Gln-tRNA(Gln) + 27 Gly-tRNA(Gly) + 25 Lys-tRNA(Lys) + 13 Phe-tRNA(Phe) + 12 Pro-tRNA(Pro) + 23 Ser-tRNA(Ser) + 23 Thr-tRNA(Thr) + 22 Asp-tRNA(Asp) + 11 s_0428 + 16 s_0748 -> 1330 H+ + 665 ADP + 1330 phosphate + 665 GDP + 35 tRNA(Val), cytoplasmic + 25 tRNA(Ile), cytoplasmic + 21 tRNA(Leu), cytoplasmic + 3 tRNA(Trp), cytoplasmic + 7 tRNA(Met), cytoplasmic + 2 tRNA(Cys), cytoplasmic + 6 tRNA(His), cytoplasmic + 8 tRNA(Tyr), cytoplasmic + 34 tRNA(Ala), cytoplasmic + 12 tRNA(Asn), cytoplasmic + 7 tRNA(Gln), cytoplasmic + 27 tRNA(Gly), cytoplasmic + 25 tRNA(Lys), cytoplasmic + 13 tRNA(Phe), cytoplasmic + 12 tRNA(Pro), cytoplasmic + 23 tRNA(Ser), cytoplasmic + 23 tRNA(Thr), cytoplasmic + 22 tRNA(Asp), cytoplasmic + KLMA 80059 peptide + 11 s_1583 + 16 s_1591 | cytoplasm | - | - | -
r_KLMA_80061_peptide_translation | 1007 ATP + 2014 H2O + 1007 GTP + 43 Val-tRNA(Val) + 22 Ile-tRNA(Ile) + 54 Leu-tRNA(Leu) + 6 Trp-tRNA(Trp) + 8 Met-tRNA(Met) + 2 Cys-tRNA(Cys) + 13 His-tRNA(His) + 17 Tyr-tRNA(Tyr) + 32 Ala-tRNA(Ala) + 17 Asn-tRNA(Asn) + 25 Gln-tRNA(Gln) + 36 Gly-tRNA(Gly) + 22 Lys-tRNA(Lys) + 21 Phe-tRNA(Phe) + 32 Pro-tRNA(Pro) + 28 Ser-tRNA(Ser) + 22 Thr-tRNA(Thr) + 34 Asp-tRNA(Asp) + 33 s_0428 + 36 s_0748 -> 2014 H+ + 1007 ADP + 2014 phosphate + 1007 GDP + 43 tRNA(Val), cytoplasmic + 22 tRNA(Ile), cytoplasmic + 54 tRNA(Leu), cytoplasmic + 6 tRNA(Trp), cytoplasmic + 8 tRNA(Met), cytoplasmic + 2 tRNA(Cys), cytoplasmic + 13 tRNA(His), cytoplasmic + 17 tRNA(Tyr), cytoplasmic + 32 tRNA(Ala), cytoplasmic + 17 tRNA(Asn), cytoplasmic + 25 tRNA(Gln), cytoplasmic + 36 tRNA(Gly), cytoplasmic + 22 tRNA(Lys), cytoplasmic + 21 tRNA(Phe), cytoplasmic + 32 tRNA(Pro), cytoplasmic + 28 tRNA(Ser), cytoplasmic + 22 tRNA(Thr), cytoplasmic + 34 tRNA(Asp), cytoplasmic + KLMA 80061 peptide + 33 s_1583 + 36 s_1591 | cytoplasm | - | - | -